One subsystem of Lactobacillus plantarum strain Nizo2741 (Tjmoutinho/Lactobacillus), a genome-scale metabolic model of Lactiplantibacillus plantarum: 18 reactions and 18 genes.
The model file names no subsystems; reactions are grouped by the subsystem or pathway that their identifiers have in BiGG, VMH, KEGG or MetaCyc, so a group may be only a fragment of its pathway.

1. acetyl-CoA:L-serine O-acetyltransferase, EC 2.3.1.30
   Acetyl-CoA + L-Serine → CoA + O-Acetyl-L-serine  (cytosol)
   Genes: 1590_._208_._peg_._1864

2. Methylthioadenosine methylthioribohydrolase, EC 3.2.2.16, 3.2.2.9
   H2O + 5-Methylthioadenosine ⇌ Adenine + 5-Methylthio-D-ribose  (cytosol)
   Genes: 1590_._208_._peg_._1067 and 1590_._208_._peg_._1067

3. S-Adenosyl-L-homocysteine homocysteinylribohydrolase, EC 3.2.2.9
   H2O + S-Adenosyl-homocysteine ⇌ Adenine + S-Ribosylhomocysteine  (cytosol)
   Genes: 1590_._208_._peg_._1067 and 1590_._208_._peg_._1067

4. L-Cysteine hydrogen-sulfide-lyase (deaminating; pyruvate-forming), EC 4.1.99.1, 4.4.1.1, 4.4.1.28
   H2O + L-Cysteine → NH3 + Pyruvate + H+ + H2S  (cytosol)
   Genes: 1590_._208_._peg_._1863

5. O4-succinyl-L-homoserine:hydrogen sulfide S-(3-amino-3-carboxypropyl)transferase, EC 2.5.1.-, 2.5.1.48
   H2S + O-Succinyl-L-homoserine → Succinate + Homocysteine  (cytosol)
   Genes: 1590_._208_._peg_._2242

6. S-Adenosyl-L-methionine:L-homocysteine S-methyltransferase, EC 2.1.1.10
   S-Adenosyl-L-methionine + Homocysteine → S-Adenosyl-homocysteine + L-Methionine + H+  (cytosol)
   Genes: 1590_._208_._peg_._1719

7. S-Adenosyl-L-homocysteine hydrolase, EC 3.3.1.1
   H2O + S-Adenosyl-homocysteine ⇌ Homocysteine + Adenosine  (cytosol)
   Genes: 1590_._208_._peg_._182

8. 5-Methyltetrahydropteroyltri-L-glutamate:L-homocysteine S-methyltransferase, EC 2.1.1.14
   Homocysteine + 5-Methyltetrahydropteroyltri-L-glutamate ⇌ L-Methionine + Tetrahydropteroyltri-L-glutamate  (cytosol)
   Genes: 1590_._208_._peg_._363 or 1590_._208_._peg_._587

9. ATP:L-methionine S-adenosyltransferase, EC 2.5.1.6
   H2O + ATP + L-Methionine → Phosphate + PPi + S-Adenosyl-L-methionine + H+  (cytosol)
   Genes: 1590_._208_._peg_._1716

10. 2-keto-4-methylthiobutyrate transamination, EC 2.6.1.5, 2.6.1.57
   L-Glutamate + 4-methylthio 2-oxobutyrate ⇌ 2-Oxoglutarate + L-Methionine  (cytosol)
   Genes: 1590_._208_._peg_._924

11. 5-Methyltetrahydrofolate:L-homocysteine S-methyltransferase, EC 2.1.1.13
   Homocysteine + 5-Methyltetrahydrofolate → L-Methionine + Tetrahydrofolate  (cytosol)

12. O-acetyl-L-homoserine:hydrogen sulfide S-(3-amino-3-carboxypropyl)transferase, EC 2.5.1.49, 4.2.99.10
   H2S + O-Acetyl-L-homoserine → Acetate + Homocysteine  (cytosol)
   Genes: 1590_._208_._peg_._2242

13. O-Acetyl-L-homoserine succinate-lyase (adding cysteine), EC 2.5.1.48
   L-Cysteine + O-Acetyl-L-homoserine ⇌ Acetate + H+ + Cystathionine  (cytosol)
   Genes: 1590_._208_._peg_._2312

14. Acetyl-CoA:L-homoserine O-acetyltransferase, EC 2.3.1.31
   Acetyl-CoA + L-Homoserine → CoA + O-Acetyl-L-homoserine  (cytosol)
   Genes: 1590_._208_._peg_._3083

15. O-acetyl-L-homoserine acetate-lyase (L-homocysteine forming)
   H2S2O3 + O-Acetyl-L-homoserine + trdrd → Acetate + H+ + Sulfite + Homocysteine + trdox  (cytosol)
   Genes: 1590_._208_._peg_._2242

16. 3-Mercaptolactate:NAD+ oxidoreductase, EC 1.1.1.27
   NAD + 3-Mercaptolactate ⇌ NADH + H+ + Mercaptopyruvate  (cytosol)
   Genes: 1590_._208_._peg_._1657 or 1590_._208_._peg_._3075 or 1590_._208_._peg_._3268 or 1590_._208_._peg_._915 or 1590_._208_._peg_._987

17. Succinyl-CoA:L-homoserine O-succinyltransferase, EC 2.3.1.46
   Succinyl-CoA + L-Homoserine → CoA + O-Succinyl-L-homoserine  (cytosol)
   Genes: 1590_._208_._peg_._2243

18. O-Succinyl-L-homoserine succinate-lyase (deaminating; 2-oxobutanoate-forming), EC 2.5.1.48, 4.3.1.-
   H2O + O-Succinyl-L-homoserine → NH3 + Succinate + H+ + 2-Oxobutyrate  (cytosol)
   Genes: 1590_._208_._peg_._2312

Genes: 1590_._208_._peg_._1864, 1590_._208_._peg_._1067, 1590_._208_._peg_._1719, 1590_._208_._peg_._2242, 1590_._208_._peg_._363, 1590_._208_._peg_._587, 1590_._208_._peg_._1863, 1590_._208_._peg_._1716, 1590_._208_._peg_._2312, 1590_._208_._peg_._3083, 1590_._208_._peg_._1657, 1590_._208_._peg_._3075, 1590_._208_._peg_._3268, 1590_._208_._peg_._915, 1590_._208_._peg_._987, 1590_._208_._peg_._924, 1590_._208_._peg_._182, 1590_._208_._peg_._2243

Subsystem: Cysteine and methionine metabolism